512314.0 (lanl/friendlyNets): Reactions with no subsystem (part 1 of 2)
Organism: uncultured Roseburia sp.
190 reactions and 199 genes.

1. FACOAL160(ISO) (rxn05250_c0), EC 6.2.1.3
   fa6 + ATP + CoA => AMP + fa6coa + PPi  (cytosol)
   Genes: SCI69229.1 or SCI49334.1

2. DNA replication (rxn13783_c0)
   => DNA replication  (cytosol)
   Genes: (SCI29573.1 and SCI40861.1 and (SCI74001.1 or SCI45945.1) and (SCI51577.1 or SCI75699.1) and SCI25845.1 and SCI40722.1 and SCI93953.1 and SCI08419.1 and SCJ18544.1 and SCI40692.1 and SCI25874.1 and SCI40823.1 and SCJ19864.1 and SCI44707.1 and SCJ32796.1) or SCJ00927.1 or SCI60987.1 or SCI26497.1 or SCI93217.1

3. biomass (bio1)
   0.00719528 Mn2+ + 0.0544956 L-Tryptophan + 0.0251172 Phosphatidylglycerol dioctadecanoyl + 0.00309563 Stearoyllipoteichoic acid (n=24), linked, unsubstituted + 0.00309563 Stearoyllipoteichoic acid (n=24), linked, glucose substituted + 0.0251172 phosphatidylethanolamine dioctadecanoyl + 0.00719528 Heme + 0.0251172 Stearoylcardiolipin (B. subtilis) + 0.00309563 Stearoyllipoteichoic acid (n=24), linked, N-acetyl-D-glucosamine + 0.00309563 tcam + 0.00719528 Ca2+ + 0.00309563 Stearoyllipoteichoic acid (n=24), linked, D-alanine substituted + 0.00719528 Cl- + 0.00719528 Pyridoxal phosphate + 0.0116907 dGTP + 0.00719528 S-Adenosyl-L-methionine + 0.409331 Glycine + 0.176189 L-Phenylalanine + RNA transcription + Protein biosynthesis + 0.00719528 Siroheme + 0.161028 L-Proline + 0.00719528 Calomide + 0.00719528 Tetrahydrofolate + 0.00719528 FAD + 0.0151845 TTP + 0.0424026 GTP + 0.00309563 glycerol teichoic acid (n=45), linked, unsubstituted + 0.11104 L-Tyrosine + 0.186842 L-Threonine + 0.267561 L-Alanine + 0.00719528 Sulfate + 0.0261242 CTP + 0.261005 L-Glutamine + 41.2914 ATP + 0.00719528 NADP + 0.056954 L-Cysteine + 0.00719528 Fe2+ + 0.00719528 BIOT + 0.193398 L-Arginine + 0.00719528 Putrescine + 0.34746 L-Leucine + 0.00719528 UDP-N-acetylglucosamine + 0.00719528 CoA + 0.00719528 ACP + 0.00719528 Spermidine + 0.148326 L-Aspartate + 0.00719528 TPP + 0.00309563 glycerol teichoic acid (n=45), linked, D-ala substituted + 0.00719528 Mg + 0.00309563 Bactoprenyl diphosphate + 0.00719528 NAD + DNA replication + 0.261005 L-Glutamate + 0.00309563 Peptidoglycan polymer (n subunits) + 0.0151845 dATP + 0.00719528 FMN + 0.00719528 K+ + 0.216753 L-Serine + 0.00719528 GSH + 0.00719528 Zn2+ + 0.00719528 Menaquinone 8 + 0.307716 L-Valine + 0.148326 L-Asparagine + 41.257 H+ + 0.0819482 L-Histidine + 0.113498 L-Methionine + 0.0116907 dCTP + 0.00719528 Riboflavin + 0.270429 L-Isoleucine + 0.0282247 UTP + 0.00719528 5-Methyltetrahydrofolate + 0.00719528 fe3 + 0.323695 L-Lysine + 0.00719528 10-Formyltetrahydrofolate + 0.00309563 glycerol teichoic acid (n=45), linked, glucose substituted + 0.00719528 Ubiquinone-8 + 0.00719528 Co2+ + 0.00719528 Cu2+ + 0.00719528 2-Demethylmenaquinone 8 => Biomass + 0.00719528 Cobinamide + 41.2498 Phosphate + 0.00719528 apo-ACP + 0.00719528 Dimethylbenzimidazole + 41.257 ADP + 0.0123825 Peptidoglycan polymer (n-1 subunits) + 45.354 H2O + 0.184897 PPi  (cytosol)

4. Teichoic acid (glucose substituted) export (rxn10195_c0), EC 3.6.3.40
   Prenol-45n teichoic acid-glucose substituted + Peptidoglycan polymer (n-1 subunits) <=> glycerol teichoic acid (n=45), linked, glucose substituted + H+ + Undecaprenylphosphate  (cytosol)
   Genes: SCI10100.1

5. Teichoic acid (unsubstituted) export (rxn10194_c0), EC 3.6.3.40
   Prenol-45n teichoic acid + Peptidoglycan polymer (n-1 subunits) <=> glycerol teichoic acid (n=45), linked, unsubstituted + H+ + Undecaprenylphosphate  (cytosol)
   Genes: SCI10100.1

6. Teichoic acid (D-alanine substituted) export (rxn10196_c0), EC 3.6.3.40
   Prenol-45n teichoic acid-alanine substituted + Peptidoglycan polymer (n-1 subunits) <=> glycerol teichoic acid (n=45), linked, D-ala substituted + H+ + Undecaprenylphosphate  (cytosol)
   Genes: SCI10100.1

7. Peptidoglycan subunit synthesis (rxn10199_c0)
   Undecaprenyl-diphospho-N-acetylmuramoyl--N-acetylglucosamine-L-ala-D-glu-meso-2-6-diaminopimeloyl-D-ala-D-ala + Peptidoglycan polymer (n-1 subunits) <=> Bactoprenyl diphosphate + Peptidoglycan polymer (n subunits)  (cytosol)
   Genes: SCJ10805.1 or SCJ12157.1 or SCI90447.1

8. aminopeptidase (rxn12637_c0), EC 3.4.13.18
   H2O + gly-asp-L <=> Glycine + L-Aspartate  (cytosol)
   Genes: SCI11657.1 or SCI59679.1

9. Gly-Phe aminopeptidase (rxn12846_c0), EC 3.4.11.2
   Gly-Phe + H2O <=> L-Phenylalanine + Glycine  (cytosol)
   Genes: SCI11657.1 or SCI59679.1

10. aminopeptidase (rxn12641_c0), EC 3.4.13.18
   H2O + L-alanylglycine <=> L-Alanine + Glycine  (cytosol)
   Genes: SCI11657.1 or SCI59679.1

11. Gly-Try aminopeptidase (rxn12847_c0), EC 3.4.11.2
   Gly-Tyr + H2O <=> L-Tyrosine + Glycine  (cytosol)
   Genes: SCI11657.1 or SCI59679.1

12. aminopeptidase (rxn12646_c0), EC 3.4.13.18
   Gly-Gln + H2O <=> Glycine + L-Glutamine  (cytosol)
   Genes: SCI11657.1 or SCI59679.1

13. Gly-Cys aminopeptidase (rxn12844_c0), EC 3.4.11.2
   Gly-Cys + H2O <=> Glycine + L-Cysteine  (cytosol)
   Genes: SCI11657.1 or SCI59679.1

14. methionyl aminopeptidase (rxn12634_c0)
   gly-glu-L + H2O <=> L-Glutamate + Glycine  (cytosol)
   Genes: SCI11657.1 or SCI59679.1

15. 10-Formyltetrahydrofolate:L-glutamate ligase (ADP-forming) (rxn01210_c0), EC 6.3.2.12, 6.3.2.17
   10-Formyltetrahydrofolate + ATP + L-Glutamate => 10-Formyl-THF-L-glutamate + ADP + Phosphate + H+  (cytosol)
   Genes: SCI12312.1 and SCI12312.1

16. methionyl aminopeptidase (rxn12640_c0)
   H2O + ala-L-glu-L <=> L-Glutamate + L-Alanine  (cytosol)
   Genes: SCI11657.1 or SCI59679.1

17. methionyl aminopeptidase (rxn12644_c0)
   H2O + ala-L-Thr-L <=> L-Threonine + L-Alanine  (cytosol)
   Genes: SCI11657.1 or SCI59679.1

18. aminopeptidase (rxn12639_c0), EC 3.4.13.18
   Ala-Gln + H2O <=> L-Alanine + L-Glutamine  (cytosol)
   Genes: SCI11657.1 or SCI59679.1

19. aminopeptidase (rxn12633_c0), EC 3.4.13.18
   H2O + ala-L-asp-L <=> L-Alanine + L-Aspartate  (cytosol)
   Genes: SCI11657.1 or SCI59679.1

20. aminopeptidase (rxn12642_c0), EC 3.4.13.18
   Ala-His + H2O <=> L-Alanine + L-Histidine  (cytosol)
   Genes: SCI11657.1 or SCI59679.1

21. methionyl aminopeptidase (rxn12636_c0)
   met-L-ala-L + H2O + H+ <=> L-Alanine + L-Methionine  (cytosol)
   Genes: SCI11657.1 or SCI59679.1

22. aminopeptidase (rxn12635_c0), EC 3.4.13.18
   H2O + Gly-Met <=> Glycine + L-Methionine  (cytosol)
   Genes: SCI11657.1 or SCI59679.1

23. Gly-Leu aminopeptidase (rxn12845_c0), EC 3.4.11.2
   Gly-Leu + H2O <=> Glycine + L-Leucine  (cytosol)
   Genes: SCI11657.1 or SCI59679.1

24. methionyl aminopeptidase (rxn12645_c0)
   H2O + gly-asn-L <=> Glycine + L-Asparagine  (cytosol)
   Genes: SCI11657.1 or SCI59679.1

25. Sulfate adenyltransferase (rxn09240_c0)
   GTP + Sulfate + H2O + ATP => GDP + APS + Phosphate + PPi + H+  (cytosol)
   Genes: SCI70306.1 and SCI70274.1

26. succinate dehyrdogenase (rxn10126_c0)
   FADH2 + Ubiquinone-8 => FAD + Ubiquinol-8 + H+  (cytosol)
   Genes: SCI12775.1 or SCI66830.1 or SCI66952.1

27. 1-tetradecanoyl-sn-glycerol 3-phosphate O-acyltransferase (n-C14:0) (rxn08084_c0), EC 2.3.1.51
   Myristoyl-ACP + 1-tetradecanoyl-sn-glycerol 3-phosphate + H+ => ACP + 1,2-ditetradecanoyl-sn-glycerol 3-phosphate  (cytosol)
   Genes: SCI89869.1

28. acyl-[acyl-carrier-protein] synthetase  (n-C16:1) (rxn08017_c0), EC 6.2.1.20
   hexadecenoate + ATP + ACP => Hexadecenoyl-ACP + PPi + AMP + 2 H+  (cytosol)
   Genes: SCJ19934.1 or SCI69110.1 or SCI30011.1

29. laurate-[acyl-carrier-protein] ligase (rxn08020_c0), EC 6.2.1.20
   ddca + ATP + ACP => PPi + AMP + H+ + Dodecanoyl-ACP  (cytosol)
   Genes: SCJ19934.1 or SCI69110.1 or SCI30011.1

30. glycerol-3-phosphate acyltransferase (C12:0) (rxn08546_c0), EC 2.3.1.15
   Glycerol-3-phosphate + Dodecanoyl-ACP => 1-dodecanoyl-sn-glycerol 3-phosphate + ACP  (cytosol)
   Genes: SCJ19934.1 or SCI69110.1 or SCI30011.1

31. acyl-[acyl-carrier-protein] synthetase  (n-C14:1) (rxn08015_c0), EC 6.2.1.20
   tetradecenoate + ATP + ACP => PPi + AMP + 2 H+ + Tetradecenoyl-ACP  (cytosol)
   Genes: SCJ19934.1 or SCI69110.1 or SCI30011.1

32. glycerol-3-phosphate acyltransferase (C14:1) (rxn08548_c0), EC 2.3.1.15
   Tetradecenoyl-ACP + 2 H+ + Glycerol-3-phosphate => 1-tetradec-7-enoyl-sn-glycerol 3-phosphate + ACP  (cytosol)
   Genes: SCJ19934.1 or SCI69110.1 or SCI30011.1

33. CDP-diacylglycerol synthetase (n-C14:0) (rxn08307_c0), EC 2.7.7.41
   CTP + 1,2-ditetradecanoyl-sn-glycerol 3-phosphate => PPi + H+ + CDP-1,2-ditetradecanoylglycerol  (cytosol)
   Genes: SCI26614.1

34. Phosphatidylglycerol synthase (n-C14:0) (rxn09109_c0), EC 2.7.8.5
   CDP-1,2-ditetradecanoylglycerol + Glycerol-3-phosphate <=> Phosphatidylglycerophosphate ditetradecanoyl + CMP  (cytosol)
   Genes: SCI24209.1

35. isohexadecanoyl-phosphatidate cytidylyltransferase (rxn10225_c0), EC 2.7.7.41
   1,2-diisohexadecanoyl-sn-glycerol 3-phosphate + CTP => CDP-1,2-diisohexadecanoylglycerol + PPi + H+  (cytosol)
   Genes: SCI26614.1

36. isohexadecanoyl-CDPdiacylglycerol:sn-glycerol-3-phosphate 3-phosphatidyltransferase (rxn10264_c0), EC 2.7.8.5
   Glycerol-3-phosphate + CDP-1,2-diisohexadecanoylglycerol <=> Diisohexadecanoylphosphatidylglycerophosphate + CMP  (cytosol)
   Genes: SCI24209.1

37. CDP-diacylglycerol synthetase (n-C14:1) (rxn08308_c0), EC 2.7.7.41
   1,2-ditetradec-7-enoyl-sn-glycerol 3-phosphate + CTP => CDP-1,2-ditetradec-7-enoylglycerol + PPi + H+  (cytosol)
   Genes: SCI26614.1

38. Phosphatidylglycerol synthase (n-C14:1) (rxn09110_c0), EC 2.7.8.5
   Glycerol-3-phosphate + CDP-1,2-ditetradec-7-enoylglycerol <=> Phosphatidylglycerophosphate ditetradec-7-enoyl + CMP  (cytosol)
   Genes: SCI24209.1

39. O3-acetyl-L-serine:thiosulfate 2-amino-2-carboxyethyltransferase (reducing, L-cysteine-forming) (rxn05733_c0), EC 2.5.1.47, 2.5.1.49
   H2S2O3 + O-Acetyl-L-serine + trdrd => Acetate + Sulfite + H+ + L-Cysteine + trdox  (cytosol)
   Genes: SCI47404.1 or SCI44968.1 or SCI58801.1

40. citrate oxaloacetate-lyase (forming acetate from the pro-S carboxymethyl group of citrate) (rxn00265_c0), EC 4.1.3.6
   Citrate <=> Acetate + Oxaloacetate  (cytosol)
   Genes: SCJ06404.1 or SCJ06436.1

41. Glycerophosphodiester phosphodiesterase (Glycerophosphoglycerol) (rxn08669_c0), EC 3.1.4.46
   Glycerophosphoglycerol + H2O => Glycerol + H+ + Glycerol-3-phosphate  (cytosol)
   Genes: SCI32539.1 or SCI94943.1

42. isopentadecanoyl-CDPdiacylglycerol:sn-glycerol-3-phosphate 3-phosphatidyltransferase (rxn10262_c0), EC 2.7.8.5
   Glycerol-3-phosphate + CDP-1,2-diisopentadecanoylglycerol <=> Diisopentadecanoylphosphatidylglycerophosphate + CMP  (cytosol)
   Genes: SCI24209.1

43. anteisopentadecanoyl-CDPdiacylglycerol:sn-glycerol-3-phosphate 3-phosphatidyltransferase (rxn10263_c0), EC 2.7.8.5
   CDP-1,2-dianteisopentadecanoylglycerol + Glycerol-3-phosphate <=> Dianteisopentadecanoylphosphatidylglycerophosphate + CMP  (cytosol)
   Genes: SCI24209.1

44. Phosphatidylglycerol synthase (n-C16:0) (rxn09111_c0), EC 2.7.8.5
   CDP-1,2-dihexadecanoylglycerol + Glycerol-3-phosphate <=> Phosphatidylglycerophosphate dihexadecanoyl + CMP  (cytosol)
   Genes: SCI24209.1

45. Phosphatidylglycerol synthase (n-C18:1) (rxn09114_c0), EC 2.7.8.5
   CDP-1,2-dioctadec-11-enoylglycerol + Glycerol-3-phosphate <=> Phosphatidylglycerophosphate dioctadec-11-enoyl + CMP  (cytosol)
   Genes: SCI24209.1

46. Phosphatidylglycerol synthase (n-C18:0) (rxn09113_c0), EC 2.7.8.5
   Glycerol-3-phosphate + CDP-1,2-dioctadecanoylglycerol <=> Phosphatidylglycerophosphate dioctadecanoyl + CMP  (cytosol)
   Genes: SCI24209.1

47. phosphatidylglycerol phosphate phosphatase (n-C18:0) (rxn09106_c0), EC 3.1.3.27
   H2O + Phosphatidylglycerophosphate dioctadecanoyl => Phosphate + H+ + Phosphatidylglycerol dioctadecanoyl  (cytosol)

48. stearoyl-cardiolipin synthase (rxn10336_c0)
   2 Phosphatidylglycerol dioctadecanoyl => Glycerol + Stearoylcardiolipin (B. subtilis)  (cytosol)

49. Glycerophosphodiester phosphodiesterase (Glycerophosphoserine) (rxn08668_c0), EC 3.1.4.46
   Glycerophosphoserine + H2O <=> L-Serine + H+ + Glycerol-3-phosphate  (cytosol)
   Genes: SCI32539.1 or SCI94943.1

50. Phosphatidylserine syntase (n-C18:0) (rxn09210_c0), EC 2.7.8.8
   L-Serine + CDP-1,2-dioctadecanoylglycerol => CMP + 2 H+ + phosphatidylserine dioctadecanoyl  (cytosol)

51. Phosphatidylserine decarboxylase (n-C18:0) (rxn09202_c0), EC 4.1.1.65
   phosphatidylserine dioctadecanoyl + 2 H+ => CO2 + phosphatidylethanolamine dioctadecanoyl  (cytosol)

52. anteisoheptadecanoyl-CDPdiacylglycerol:sn-glycerol-3-phosphate 3-phosphatidyltransferase (rxn10260_c0), EC 2.7.8.5
   Glycerol-3-phosphate + CDP-1,2-dianteisoheptadecanoylglycerol <=> Dianteisoheptadecanoylphosphatidylglycerophosphate + CMP  (cytosol)
   Genes: SCI24209.1

53. isoheptadecanoyl-CDPdiacylglycerol:sn-glycerol-3-phosphate 3-phosphatidyltransferase (rxn10259_c0), EC 2.7.8.5
   CDP-1,2-diisoheptadecanoylglycerol + Glycerol-3-phosphate <=> Diisoheptadecanoylphosphatidylglycerophosphate + CMP  (cytosol)
   Genes: SCI24209.1

54. glycerol-3-phosphate acyltransferase (C16:0) (rxn08549_c0), EC 2.3.1.15
   Palmitoyl-ACP + 2 H+ + Glycerol-3-phosphate => 1-hexadecanoyl-sn-glycerol 3-phosphate + ACP  (cytosol)
   Genes: SCJ19934.1 or SCI69110.1 or SCI30011.1

55. isotetradecanoyl-CDPdiacylglycerol:sn-glycerol-3-phosphate 3-phosphatidyltransferase (rxn10261_c0), EC 2.7.8.5
   Glycerol-3-phosphate + CDP-1,2-diisotetradecanoylglycerol <=> Diisotetradecanoylphosphatidylglycerophosphate + CMP  (cytosol)
   Genes: SCI24209.1

56. Phosphatidylglycerol synthase (n-C12:0) (rxn09108_c0), EC 2.7.8.5
   Glycerol-3-phosphate + CDP-1,2-didodecanoylglycerol <=> Phosphatidylglycerophosphate didodecanoyl + CMP  (cytosol)
   Genes: SCI24209.1

57. Phosphatidylglycerol synthase (n-C16:1) (rxn09112_c0), EC 2.7.8.5
   Glycerol-3-phosphate + CDP-1,2-dihexadec-9-enoylglycerol <=> Phosphatidylglycerophosphate dihexadec-9-enoyl + CMP  (cytosol)
   Genes: SCI24209.1

58. 13-methyl-3-oxo-tetra-decanoyl-ACP:NADP+ oxidoreductase (rxn05401_c0), EC 1.1.1.0
   13-methyl-3-oxo-tetra-decanoyl-ACP + NADPH + H+ <=> 13-methyl-3-hydroxy-tetra-decanoyl-ACP + NADP  (cytosol)
   Genes: SCJ18063.1

59. 13-methyl-3-hydroxy-tetra-decanoyl-ACP hydro-lyase (rxn05402_c0), EC 4.2.1.0
   13-methyl-3-hydroxy-tetra-decanoyl-ACP <=> 13-methyl-trans-tetra-dec-2-enoyl-ACP + H2O  (cytosol)
   Genes: SCI70859.1 or SCI29868.1

60. 8-methyl-3-oxo-nonanoyl-ACP:NADP+ oxidoreductase (rxn05418_c0), EC 1.1.1.0
   8-methyl-3-oxo-nonanoyl-ACP + NADPH + H+ <=> 8-methyl-3-hydroxy-nonanoyl-ACP + NADP  (cytosol)
   Genes: SCJ18063.1

61. NAD kinase (dTTP) (rxn10060_c0), EC 2.7.1.23
   TTP + NAD => dTDP + NADP + H+  (cytosol)
   Genes: SCI16102.1

62. methionyl aminopeptidase (rxn12638_c0)
   gly-pro-L + H2O => Glycine + L-Proline  (cytosol)
   Genes: SCI11657.1 or SCI59679.1

63. FACOAL150(anteiso) (rxn05248_c0), EC 6.2.1.3
   fa4 + ATP + CoA => fa4coa + PPi + AMP  (cytosol)
   Genes: SCI69229.1 or SCI49334.1

64. isotetradecanoyl-phosphatidate cytidylyltransferase (rxn10222_c0), EC 2.7.7.41
   1,2-diisotetradecanoyl-sn-glycerol 3-phosphate + CTP => CDP-1,2-diisotetradecanoylglycerol + PPi + H+  (cytosol)
   Genes: SCI26614.1

65. lactate oxidation (rxn08792_c0), EC 1.1.2.3
   L-Lactate + Ubiquinone-8 => Pyruvate + Ubiquinol-8  (cytosol)
   Genes: SCI93641.1

66. UTP:pyruvate 2-O-phosphotransferase (rxn00460_c0), EC 2.7.1.40
   UTP + Pyruvate => UDP + Phosphoenolpyruvate + H+  (cytosol)
   Genes: SCJ07685.1

67. pyruvate ferredoxin oxidoreductase (rxn05938_c0), EC 1.2.7.1
   Reducedferredoxin + CO2 + Acetyl-CoA + H+ <=> Oxidizedferredoxin + CoA + Pyruvate  (cytosol)
   Genes: SCJ21358.1 or SCJ21321.1 or SCJ21395.1 or SCJ30630.1 or SCJ21290.1

68. CTP:pyruvate 2-O-phosphotransferase (rxn00411_c0), EC 2.7.1.40
   Pyruvate + CTP => Phosphoenolpyruvate + H+ + CDP  (cytosol)
   Genes: SCJ07685.1

69. pyruvate carboxylase (rxn11274_c0)
   H2O + ATP + CO2 + Pyruvate => ADP + Phosphate + Oxaloacetate + 2 H+  (cytosol)

70. 2-oxoglutarate synthase (rev) (rxn05939_c0), EC 1.2.7.3
   CO2 + H+ + Succinyl-CoA + Reducedferredoxin <=> CoA + 2-Oxoglutarate + Oxidizedferredoxin  (cytosol)
   Genes: SCI43181.1

71. 4-methyl-3-oxo-pentanoyl-ACP:NADP+ oxidoreductase (rxn05410_c0), EC 1.1.1.0
   4-methyl-3-oxo-pentanoyl-ACP + NADPH + H+ <=> 4-methyl-3-hydroxy-pentanoyl-ACP + NADP  (cytosol)
   Genes: SCJ18063.1

72. 10-methyl-3-oxo-undecanoyl-ACP:NADP+ oxidoreductase (rxn05422_c0), EC 1.1.1.0
   10-methyl-3-oxo-undecanoyl-ACP + NADPH + H+ <=> 10-methyl-3-hydroxy-undecanoyl-ACP + NADP  (cytosol)
   Genes: SCJ18063.1

73. 5-methyl-3-oxo-hexanoyl-ACP:NADP+ oxidoreductase (rxn05385_c0), EC 1.1.1.0
   5-methyl-3-oxo-hexanoyl-ACP + NADPH + H+ <=> 5-methyl-3-hydroxy-hexanoyl-ACP + NADP  (cytosol)
   Genes: SCJ18063.1

74. Undecaprenyl-diphospho-N-acetylmuramoyl-(N-acetylglucosamine)- (rxn03406_c0), EC 6.3.1.2
   Undecaprenyl-diphospho-N-acetylmuramoyl-(N-acetylglucosamine)-L-alanyl-D-glutamyl-L-lysyl-D-alanyl-D-alanine + ATP + NH3 => Undecaprenyl-diphospho-N-acetylmuramoyl-(N-acetylglucosamine)-L-alanyl-D-glutaminyl-L-lysyl-D-alanyl-D-alanine + ADP + Phosphate + H+  (cytosol)
   Genes: SCI73824.1

75. guanylate kinase (GMP:dATP) (rxn09562_c0)
   H+ + dATP + GMP <=> GDP + dADP  (cytosol)
   Genes: SCI24286.1

76. RNA transcription (rxn13784_c0)
   => RNA transcription  (cytosol)
   Genes: (SCI56060.1 or SCI56023.1) and SCI40893.1 and SCJ19900.1 and SCJ00898.1 and SCI59885.1 and (SCI56060.1 or SCI56023.1) and SCI26185.1

77. murein D,D-carboxypeptidase (murein5p4p) (periplasm) (rxn08893_c0), EC 3.4.16.4
   two linked disacharide pentapeptide and tetrapeptide murein units (uncrosslinked, middle of chain) + H2O <=> D-Alanine + two linked disacharide tetrapeptide murein units (uncrosslinked, middle of chain)  (cytosol)
   Genes: SCJ23910.1 or SCI90486.1 or SCI43686.1 or SCI25761.1 or SCI22657.1

78. murein D,D-carboxypeptidase (murein5px4p) (periplasm) (rxn08890_c0), EC 3.4.16.4
   two disacharide linked murein units, pentapeptide crosslinked tetrapeptide (A2pm->D-ala) (middle of chain) + H2O <=> D-Alanine + two disacharide linked murein units, tetrapeptide corsslinked tetrapeptide (A2pm->D-ala) (middle of chain)  (cytosol)
   Genes: SCJ23910.1 or SCI90486.1 or SCI43686.1 or SCI25761.1 or SCI22657.1

79. D-alanine-poly(phosphoribitol) ligase (rxn10191_c0), EC 6.1.1.13
   45 ATP + 45 D-Alanine + Prenol-45n teichoic acid => 45 PPi + 45 AMP + 90 H+ + Prenol-45n teichoic acid-alanine substituted  (cytosol)

80. stearoyl-lipoteichoic acid synthesis (n=24), unlinked, D-alanine substituted (rxn10318_c0)
   24 ATP + 24 D-Alanine + Stearoyllipoteichoic acid (n=24), linked, unsubstituted => 24 PPi + 24 AMP + 48 H+ + Stearoyllipoteichoic acid (n=24), linked, D-alanine substituted  (cytosol)

81. murein D,D-endopeptidase (murein4px4p) (periplasm) (rxn08895_c0)
   two disacharide linked murein units, tetrapeptide corsslinked tetrapeptide (A2pm->D-ala) (middle of chain) + H2O <=> two linked disacharide tetrapeptide murein units (uncrosslinked, middle of chain)  (cytosol)
   Genes: SCJ23910.1 or SCI90486.1 or SCI43686.1 or SCI25761.1 or SCI22657.1

82. 3-hydroxyacyl-[acyl-carrier-protein] dehydratase (n-C18:1) (rxn07980_c0), EC 4.2.1.61
   (R)-3-hydroxy-cis-vacc-11-enoyl-[acyl-carrier protein] <=> trans-3-cis-11-vacceoyl-[acyl-carrier protein] + H2O  (cytosol)
   Genes: SCI70859.1 or SCI29868.1

83. CDP-diacylglycerol synthetase (n-C12:0) (rxn08306_c0), EC 2.7.7.41
   1,2-didodecanoyl-sn-glycerol 3-phosphate + CTP => CDP-1,2-didodecanoylglycerol + PPi + H+  (cytosol)
   Genes: SCI26614.1

84. 7-methyl-3-oxo-octanoyl-ACP:NADP+ oxidoreductase (rxn05389_c0), EC 1.1.1.0
   7-methyl-3-oxo-octanoyl-ACP + NADPH + H+ <=> NADP + 7-methyl-3-hydroxy-octanoyl-ACP  (cytosol)
   Genes: SCJ18063.1

85. 7-methyl-3-hydroxy-octanoyl-ACP hydro-lyase (rxn05390_c0), EC 4.2.1.0
   7-methyl-3-hydroxy-octanoyl-ACP <=> 7-methyl-trans-oct-2-enoyl-ACP + H2O  (cytosol)
   Genes: SCI70859.1 or SCI29868.1

86. aldehyde dehydrogenase (aminoacetaldehyde, NAD) (rxn05735_c0)
   Aminoacetaldehyde + H2O + NAD => NADH + Glycine + 2 H+  (cytosol)
   Genes: SCI54006.1

87. Acetyl-CoA:maltose O-acetyltransferase (rxn01133_c0), EC 2.3.1.79
   Acetyl-CoA + Maltose => Acetyl-maltose + CoA  (cytosol)
   Genes: SCI55797.1 or SCJ14987.1

88. aminopeptidase (rxn12643_c0), EC 3.4.13.18
   Ala-Leu + H2O => L-Alanine + L-Leucine  (cytosol)
   Genes: SCI11657.1 or SCI59679.1

89. FACOAL170(anteiso) (rxn05251_c0), EC 6.2.1.3
   fa12 + ATP + CoA => fa12coa + PPi + AMP  (cytosol)
   Genes: SCI69229.1 or SCI49334.1

90. Protein biosynthesis (rxn13782_c0)
   => Protein biosynthesis  (cytosol)
   Genes: SCI55988.1 or SCI93777.1 or SCI55890.1 or (SCI49241.1 and (SCI53900.1 or SCI50587.1) and SCJ34133.1 and SCI45973.1 and SCJ25196.1 and SCI55946.1 and SCI59084.1 and SCI23326.1 and SCI59554.1 and SCI59495.1 and SCI29517.1 and SCI14892.1 and SCI59402.1 and SCI26277.1 and SCI13368.1 and SCI59773.1 and SCI92750.1 and (SCJ07285.1 or SCI49276.1) and SCI59217.1 and SCJ20011.1 and SCI26302.1 and SCI59115.1 and SCI58952.1 and SCJ07202.1 and SCI92794.1 and SCI58984.1 and SCI72114.1 and SCJ34508.1 and SCI13894.1 and SCI59318.1 and SCJ07161.1 and SCI94735.1 and SCI29727.1 and SCI59051.1 and SCJ07237.1 and SCI59374.1 and SCI75568.1 and SCI59586.1 and SCJ19482.1 and SCI59016.1 and SCI32311.1 and SCI14840.1 and SCI59181.1 and SCI08490.1 and SCJ18508.1 and SCI59287.1 and SCJ19632.1 and SCI55918.1 and SCI59464.1 and SCI59431.1 and SCI45912.1 and SCI56146.1 and SCI20113.1 and SCI25960.1 and SCI59527.1 and SCI59917.1 and SCI59848.1 and SCI69264.1 and SCJ30019.1 and SCI56101.1 and SCI20076.1 and SCI59809.1 and SCI59146.1 and SCI76990.1 and SCI59252.1 and SCI23390.1 and SCI59342.1)